Andres (Talon-Jost/SynCom): N-hydroxy-L-pipecolate biosynthesis
Organism: an organism or community that the file does not name
4 reactions and 1 gene.

1. L-proline:NAD+ 2-oxidoreductase, EC 1.5.1.49, 1.5.1.1
   2 H+ + NADH + 1-Pyrroline-2-carboxylate => NAD + L-Proline  (cytosol)
   Genes: gnl_DSMZ_unitig_0_quiver_consensus_2376510_2377358

2. L-proline:NADP+ 2-oxidoreductase, EC 1.5.1.49, 1.5.1.1
   2 H+ + NADPH + 1-Pyrroline-2-carboxylate => NADP + L-Proline  (cytosol)
   Genes: gnl_DSMZ_unitig_0_quiver_consensus_2376510_2377358

3. L-Pipecolate:NAD+ 2-oxidoreductase, EC 1.5.1.49, 1.5.1.1
   NAD + L-Pipecolate => 2 H+ + NADH + delta1-Piperideine-2-carboxylate  (cytosol)
   Genes: gnl_DSMZ_unitig_0_quiver_consensus_2376510_2377358

4. L-Pipecolate:NADP+ 2-oxidoreductase, EC 1.5.1.49, 1.5.1.1
   NADP + L-Pipecolate => 2 H+ + NADPH + delta1-Piperideine-2-carboxylate  (cytosol)
   Genes: gnl_DSMZ_unitig_0_quiver_consensus_2376510_2377358